Path2Models BMID000000141368: Taurine and hypotaurine metabolism
Organism: Pelodictyon phaeoclathratiforme (strain DSM 5477 / BU-1)
4 reactions and 7 genes.
The model assigns no subsystems; reactions are grouped by the KEGG pathway of their KEGG reaction, so a group may be only a fragment of its pathway. Arrows are two-way because the pipeline did not curate directions.

1. L-Alanine:NAD+ oxidoreductase (deaminating) (MNXR621_i), EC 1.4.1.1
   H2O + L-alanine zwitterion + NAD(+) <-> H(+) + NADH(2-) + NH4(+) + pyruvate  (intracellular)
   Genes: Ppha_2150 or MetaCyc_GHBF_2195_MONOMER

2. L-glutamate:NAD+ oxidoreductase (deaminating) (MNXR32818_i), EC 1.4.1.2, 1.4.1.3, 1.4.1.4
   H2O + NAD(+) + L-glutamate <-> H(+) + NADH(2-) + NH4(+) + 2-oxoglutarate  (intracellular)
   Genes: Ppha_0493 or Ppha_0782 or Ppha_1193

3. ATP:acetate phosphotransferase (MNXR390_i), EC 2.7.2.1, 2.7.2.15
   acetyl phosphate(2-) + ADP <-> acetate + ATP  (intracellular)
   Genes: Ppha_1915 or MetaCyc_GHBF_1954_MONOMER

4. acetyl-CoA:phosphate acetyltransferase (MNXR4502_i), EC 2.3.1.8
   CoA + acetyl phosphate(2-) <-> acetyl-CoA(4-) + phosphate  (intracellular)